2,4,6-trinitrotoluene degradation in an organism or community that the file does not name
Subsystem of metacyc_16_0_correct_with_REVERSE (sthiele/pyasp), a genome-scale metabolic model of an organism or community that the file does not name. It holds 12 reactions.
The model file names no subsystems; reactions are grouped by the subsystem or pathway that their identifiers have in BiGG, VMH, KEGG or MetaCyc, so a group may be only a fragment of its pathway.

reaction | equation | compartment | EC | gene rule | PMID
RXN-9741 | 2,4,6-trinitrotoluene: C7H5N3O6 + 3 H+: H → 2-NO-4,6-dinitrotoluene: C7H6N3O5 + H2O: H2O | CCO-CYTOSOL | - | - | -
RXN-9742 | H+: H + 2-NO-4,6-dinitrotoluene: C7H6N3O5 → 2-hydroxylamino-4,6-dinitrotoluene: C7H7N3O5 | CCO-CYTOSOL | - | - | -
RXN-9743 | UDP-D-glucose: C15H22N2O17P2 + 2-hydroxylamino-4,6-dinitrotoluene: C7H7N3O5 → 2-hydroxylamino-4,6-dinitrotoluene-O-glucoside: C13H17N3O10 + H2O: H2O + UDP: C9H11N2O12P2 | CCO-CYTOSOL | - | - | -
RXN-9744 | 2-hydroxylamino-4,6-dinitrotoluene: C7H7N3O5 + 2 H+: H → 2-amino-4,6-dinitrotoluene: C7H7N3O4 + H2O: H2O | CCO-CYTOSOL | - | - | -
RXN-9745 | UDP-D-glucose: C15H22N2O17P2 + 2-amino-4,6-dinitrotoluene: C7H7N3O4 → 2-amino-4,6-dinitrotoluene glucoside: C13H17N3O9 + UDP: C9H11N2O12P2 + H2O: H2O | CCO-CYTOSOL | - | - | -
RXN-9752 | UDP-D-glucose: C15H22N2O17P2 + 2-hydroxylamino-4,6-dinitrotoluene: C7H7N3O5 → 2-hydroxylamino-4,6-dinitrotoluene-C-glucoside: C13H17N3O10 + UDP: C9H11N2O12P2 + H2O: H2O | CCO-CYTOSOL | - | - | -
RXN-9746 | 2,4,6-trinitrotoluene: C7H5N3O6 + 2 H+: H → 4-NO-2,6-dinitrotoluene: C7H5N3O5 + H2O: H2O | CCO-CYTOSOL | - | - | -
RXN-9747 | 4-NO-2,6-dinitrotoluene: C7H5N3O5 + 2 H+: H → 4-hydroxylamino-2,6-dinitrotoluene: C7H7N3O5 | CCO-CYTOSOL | - | - | -
RXN-9748 | UDP-D-glucose: C15H22N2O17P2 + 4-hydroxylamino-2,6-dinitrotoluene: C7H7N3O5 → 4-hydroxylamino-2,6-dinitrotoluene-O-glucoside: C13H17N3O10 + UDP: C9H11N2O12P2 + H2O: H2O | CCO-CYTOSOL | - | - | -
RXN-9749 | UDP-D-glucose: C15H22N2O17P2 + 4-hydroxylamino-2,6-dinitrotoluene: C7H7N3O5 → 4-hydroxylamino-2,6-dinitrotoluene C-glucoside: C13H17N3O10 + UDP: C9H11N2O12P2 + H2O: H2O | CCO-CYTOSOL | - | - | -
RXN-9750 | 4-hydroxylamino-2,6-dinitrotoluene: C7H7N3O5 + 2 H+: H → 4-amino-2,6-dinitrotoluene: C7H7N3O4 + H2O: H2O | CCO-CYTOSOL | - | - | -
RXN-9751 | UDP-D-glucose: C15H22N2O17P2 + 4-amino-2,6-dinitrotoluene: C7H7N3O4 → 4-amino-2,6-dinitrotoluene glucoside: C13H17N3O9 + UDP: C9H11N2O12P2 + H+: H | CCO-CYTOSOL | - | - | -